Methane metabolism in Roseburia sp. CAG:197 (metagenomic species pangenome msp_0169)
Subsystem of Gut microbiome atlas model msp_0169, a genome-scale metabolic model of Roseburia sp. CAG:197 (metagenomic species pangenome msp_0169). It holds 7 reactions.
The model file names no subsystems; reactions are grouped by the subsystem or pathway that their identifiers have in BiGG, VMH, KEGG or MetaCyc, so a group may be only a fragment of its pathway.

1. Hydrogen:(acceptor) oxidoreductase (rxn06299), EC 1.12.98.1
   Coenzyme F420 + H2 -> Reduced coenzyme F420  (cytosol)

2. rxn07849, EC 1.2.99.5
   H2O + Formylmethanofuran <-> Formate + Methanofuran  (cytosol)

3. rxn11858, EC 4.1.3.-
   H2O + Acetyl-CoA + 2-Oxoadipate -> CoA + H+ + (R)-(homo)2citrate  (cytosol)

4. rxn11859, EC 4.1.3.-
   H2O + Acetyl-CoA + 2-Oxopimelate -> CoA + H+ + (R)-(homo)3citrate  (cytosol)

5. ATP:D-fructose-6-phosphate 1-phosphotransferase (rxn00545), EC 2.7.1.11
   ATP + D-fructose-6-phosphate -> ADP + D-fructose-1,6-bisphosphate  (cytosol)

6. D-Fructose-1,6-bisphosphate 1-phosphohydrolase (rxn00549), EC 3.1.3.11
   H2O + D-fructose-1,6-bisphosphate -> Phosphate + H+ + D-fructose-6-phosphate  (cytosol)

7. D-Fructose-1,6-bisphosphate D-glyceraldehyde-3-phosphate-lyase (rxn00786), EC 4.1.2.13
   D-fructose-1,6-bisphosphate <-> Glycerone-phosphate + Glyceraldehyde3-phosphate  (cytosol)